Valine, leucine and isoleucine biosynthesis in Gardnerella vaginalis
Subsystem of 2702.94 (emmamglass/bacterialvaginosis_interactions), a genome-scale metabolic model of Gardnerella vaginalis. It holds 17 reactions and 9 genes.
The model file names no subsystems; reactions are grouped by the subsystem or pathway that their identifiers have in BiGG, VMH, KEGG or MetaCyc, so a group may be only a fragment of its pathway.
The model names genes by KEGG entries, such as bsca:BBSC_2228. These are probably homologs, not this organism's own genes.

1. Isopropylmalate Isomerase, EC 4.2.1.33
   3-Isopropylmalate ⇌ 2-Isopropylmaleate + H2O  (cytosol)
   Genes: bsca:BBSC_2228 or bpsp:AH67_01235

2. Isopropylmalate Isomerase, EC 4.2.1.33
   2-Isopropylmalate ⇌ H2O + 2-Isopropylmaleate  (cytosol)
   Genes: bsca:BBSC_2228 or bpsp:AH67_01235

3. (R)-2-Methylmalate Hydro-Lyase, EC 4.2.1.35
   D-Citramalate ⇌ H2O + Citraconate  (cytosol)
   Genes: bsca:BBSC_2228 or bpsp:AH67_01235

4. 2-methylmaleate hydratase
   Citraconate + H2O ⇌ D-erythro-3-Methylmalate  (cytosol)
   Genes: bsca:BBSC_2228 or bpsp:AH67_01235

5. (2R,3S)-3-methylmalate:NAD+ oxidoreductase, EC 1.1.1.85
   NAD + D-erythro-3-Methylmalate → 2-Oxobutyrate + NADH + CO2  (cytosol)
   Genes: btp:D805_0426

6. Acetolactate Synthase, EC 2.2.1.6
   Pyruvate + H+ + 2-Oxobutyrate ⇌ CO2 + 2-Aceto-2-hydroxybutanoate  (cytosol)
   Genes: btp:D805_0308 or bsca:BBSC_2168

7. (S)-2-Aceto-2-hydroxybutanoate:NADP+ oxidoreductase (isomerizing), EC 1.1.1.86, 5.4.99.3
   2-Aceto-2-hydroxybutanoate ⇌ (R)-3-Hydroxy-3-methyl-2-oxopentanoate  (cytosol)
   Genes: bbv:HMPREF9228_0108

8. (R)-2,3-Dihydroxy-3-methylpentanoate:NADP+ oxidoreductase, EC 1.1.1.86
   NADP + 2,3-Dihydroxy-3-methylvalerate ⇌ NADPH + H+ + (R)-3-Hydroxy-3-methyl-2-oxopentanoate  (cytosol)
   Genes: bbv:HMPREF9228_0108

9. Dihydroxy-Acid Dehydratase, EC 4.2.1.9
   2,3-Dihydroxy-3-methylvalerate → 3MOP + H2O  (cytosol)
   Genes: bpsp:AH67_03480

10. (2R,3S)-3-isopropylmalate:NAD+ oxidoreductase, EC 1.1.1.85
   NAD + 3-Isopropylmalate ⇌ 2-isopropyl-3-oxosuccinate + NADH + H+  (cytosol)
   Genes: btp:D805_0426

11. (S)-2-acetolactate pyruvate-lyase (carboxylating), EC 2.2.1.6, 4.1.3.18
   2 Pyruvate + H+ → CO2 + (2S)-2-hydroxy-2-methyl-3-oxobutanoate  (cytosol)
   Genes: btp:D805_0308 or bsca:BBSC_2168

12. (R)-2,3-Dihydroxy-3-methylbutanoate:NADP+ oxidoreductase (isomerizing), EC 1.1.1.86
   NADPH + H+ + (2S)-2-hydroxy-2-methyl-3-oxobutanoate ⇌ NADP + (2R)-2,3-dihydroxy-3-methylbutanoate  (cytosol)
   Genes: bbv:HMPREF9228_0108

13. (R)-2,3-Dihydroxy-3-methylbutanoate hydro-lyase, EC 4.2.1.9
   (2R)-2,3-dihydroxy-3-methylbutanoate → 3-Methyl-2-oxobutanoate + H2O  (cytosol)
   Genes: bpsp:AH67_03480

14. Valine--Pyruvate Aminotransferase, EC 2.6.1.66
   L-Valine + Pyruvate ⇌ L-Alanine + 3-Methyl-2-oxobutanoate  (cytosol)
   Genes: bpsp:AH67_03785

15. 2-Isopropylmalate Synthase, EC 2.3.3.13, 4.1.3.12
   H2O + Acetyl-CoA + 3-Methyl-2-oxobutanoate → CoA + H+ + 2-Isopropylmalate  (cytosol)
   Genes: bka:AH68_00840

16. (S)-2-Acetolactate methylmutase, EC 1.1.1.86, 5.4.99.3
   (2S)-2-hydroxy-2-methyl-3-oxobutanoate ⇌ 2-Oxo-3-hydroxyisovalerate  (cytosol)
   Genes: bbv:HMPREF9228_0108

17. (R)-2,3-Dihydroxy-3-methylbutanoate:NADP+ oxidoreductase, EC 1.1.1.86
   NADP + 2,3-Dihydroxy-isovalerate ⇌ NADPH + H+ + 2-Oxo-3-hydroxyisovalerate  (cytosol)
   Genes: bbv:HMPREF9228_0108